One subsystem of Pseudomonas_E_iridis_S35_bc30_testmultiplegenomes (TheMEMOLab/SalmonMicrobialGenomeAtlas_SMGA), a genome-scale metabolic model of an organism or community that the file does not name: 10 reactions and 28 genes.

reaction | equation | compartment | EC | gene rule | PMID
glutamate racemase | D-Glutamate <=> L-glutamate | cytosol | 5.1.1.3 | Pseudomonas_E_iridis_S35_bc30__testmultiplegenomes.RAST.CDS.739 | -
L-Alanine Transaminase | 2-Oxoglutarate + L-alanine <=> L-glutamate + Pyruvate | cytosol | 2.6.1.2 | Pseudomonas_E_iridis_S35_bc30__testmultiplegenomes.RAST.CDS.1185 or Pseudomonas_E_iridis_S35_bc30__testmultiplegenomes.RAST.CDS.1556 | -
Glutamine Synthetase | ATP + L-glutamate + Ammonium => ADP + L-glutamine + proton + hydrogenphosphate | cytosol | 6.3.1.2 | Pseudomonas_E_iridis_S35_bc30__testmultiplegenomes.RAST.CDS.5181 or (Pseudomonas_E_iridis_S35_bc30__testmultiplegenomes.RAST.CDS.2575 or Pseudomonas_E_iridis_S35_bc30__testmultiplegenomes.RAST.CDS.1273 or Pseudomonas_E_iridis_S35_bc30__testmultiplegenomes.RAST.CDS.70 or Pseudomonas_E_iridis_S35_bc30__testmultiplegenomes.RAST.CDS.3122 or Pseudomonas_E_iridis_S35_bc30__testmultiplegenomes.RAST.CDS.3139 or Pseudomonas_E_iridis_S35_bc30__testmultiplegenomes.RAST.CDS.68) | -
glutaminase | L-glutamine + Water => L-glutamate + Ammonium | cytosol | 1.4.1.13, 1.4.7.1, 3.5.1.2 | Pseudomonas_E_iridis_S35_bc30__testmultiplegenomes.RAST.CDS.2100 or Pseudomonas_E_iridis_S35_bc30__testmultiplegenomes.RAST.CDS.4737 or Pseudomonas_E_iridis_S35_bc30__testmultiplegenomes.RAST.CDS.4738 | -
glutamate dehydrogenase (NAD) | L-glutamate + Water + Nicotinamide adenine dinucleotide => 2-Oxoglutarate + proton + Nicotinamide adenine dinucleotide - reduced + Ammonium | cytosol | 1.4.1.2, 1.4.1.3, 1.4.1.4 | Pseudomonas_E_iridis_S35_bc30__testmultiplegenomes.RAST.CDS.2274 or Pseudomonas_E_iridis_S35_bc30__testmultiplegenomes.RAST.CDS.2273 | -
4-aminobutyrate transaminase | 4-Aminobutanoate + 2-Oxoglutarate => L-glutamate + Succinic semialdehyde | cytosol | 2.6.1.19 | Pseudomonas_E_iridis_S35_bc30__testmultiplegenomes.RAST.CDS.5331 | -
glutamate dehydrogenase (NADP) | L-glutamate + Water + Nicotinamide adenine dinucleotide phosphate <=> 2-Oxoglutarate + proton + Nicotinamide adenine dinucleotide phosphate - reduced + Ammonium | cytosol | 1.4.1.13, 1.4.1.3, 1.4.1.4 | (Pseudomonas_E_iridis_S35_bc30__testmultiplegenomes.RAST.CDS.462 or Pseudomonas_E_iridis_S35_bc30__testmultiplegenomes.RAST.CDS.4236 or Pseudomonas_E_iridis_S35_bc30__testmultiplegenomes.RAST.CDS.1529 or Pseudomonas_E_iridis_S35_bc30__testmultiplegenomes.RAST.CDS.3974 or Pseudomonas_E_iridis_S35_bc30__testmultiplegenomes.RAST.CDS.5609 or Pseudomonas_E_iridis_S35_bc30__testmultiplegenomes.RAST.CDS.5108 or Pseudomonas_E_iridis_S35_bc30__testmultiplegenomes.RAST.CDS.3838 or Pseudomonas_E_iridis_S35_bc30__testmultiplegenomes.RAST.CDS.5109 or Pseudomonas_E_iridis_S35_bc30__testmultiplegenomes.RAST.CDS.4216) or Pseudomonas_E_iridis_S35_bc30__testmultiplegenomes.RAST.CDS.5107 or Pseudomonas_E_iridis_S35_bc30__testmultiplegenomes.RAST.CDS.608 | -
L-Glutamate:NADP+ oxidoreductase (transaminating) | 2 L-glutamate + Nicotinamide adenine dinucleotide phosphate <=> 2-Oxoglutarate + L-glutamine + proton + Nicotinamide adenine dinucleotide phosphate - reduced | cytosol | - | (Pseudomonas_E_iridis_S35_bc30__testmultiplegenomes.RAST.CDS.462 or Pseudomonas_E_iridis_S35_bc30__testmultiplegenomes.RAST.CDS.4236 or Pseudomonas_E_iridis_S35_bc30__testmultiplegenomes.RAST.CDS.1529 or Pseudomonas_E_iridis_S35_bc30__testmultiplegenomes.RAST.CDS.5609 or Pseudomonas_E_iridis_S35_bc30__testmultiplegenomes.RAST.CDS.3974 or Pseudomonas_E_iridis_S35_bc30__testmultiplegenomes.RAST.CDS.5108 or Pseudomonas_E_iridis_S35_bc30__testmultiplegenomes.RAST.CDS.3838 or Pseudomonas_E_iridis_S35_bc30__testmultiplegenomes.RAST.CDS.5109 or Pseudomonas_E_iridis_S35_bc30__testmultiplegenomes.RAST.CDS.4216) and Pseudomonas_E_iridis_S35_bc30__testmultiplegenomes.RAST.CDS.5107 | -
(S)-1-pyrroline-5-carboxylate:NADP+ oxidoreductase | 1-Pyrroline-5-carboxylate + 2 Water + Nicotinamide adenine dinucleotide phosphate <=> L-glutamate + proton + Nicotinamide adenine dinucleotide phosphate - reduced | cytosol | - | Pseudomonas_E_iridis_S35_bc30__testmultiplegenomes.RAST.CDS.5063 | -
1-pyrroline-5-carboxylate dehydrogenase | L-Glutamate 5-semialdehyde + Water + Nicotinamide adenine dinucleotide => L-glutamate + 2 proton + Nicotinamide adenine dinucleotide - reduced | cytosol | 1.2.1.88, 1.5.1.12 | Pseudomonas_E_iridis_S35_bc30__testmultiplegenomes.RAST.CDS.5063 | -

Genes: Pseudomonas_E_iridis_S35_bc30__testmultiplegenomes.RAST.CDS.5331, Pseudomonas_E_iridis_S35_bc30__testmultiplegenomes.RAST.CDS.1185, Pseudomonas_E_iridis_S35_bc30__testmultiplegenomes.RAST.CDS.1556, Pseudomonas_E_iridis_S35_bc30__testmultiplegenomes.RAST.CDS.5181, Pseudomonas_E_iridis_S35_bc30__testmultiplegenomes.RAST.CDS.2575, Pseudomonas_E_iridis_S35_bc30__testmultiplegenomes.RAST.CDS.1273, Pseudomonas_E_iridis_S35_bc30__testmultiplegenomes.RAST.CDS.70, Pseudomonas_E_iridis_S35_bc30__testmultiplegenomes.RAST.CDS.3122, Pseudomonas_E_iridis_S35_bc30__testmultiplegenomes.RAST.CDS.3139, Pseudomonas_E_iridis_S35_bc30__testmultiplegenomes.RAST.CDS.68, Pseudomonas_E_iridis_S35_bc30__testmultiplegenomes.RAST.CDS.2274, Pseudomonas_E_iridis_S35_bc30__testmultiplegenomes.RAST.CDS.2273, Pseudomonas_E_iridis_S35_bc30__testmultiplegenomes.RAST.CDS.462, Pseudomonas_E_iridis_S35_bc30__testmultiplegenomes.RAST.CDS.4236, Pseudomonas_E_iridis_S35_bc30__testmultiplegenomes.RAST.CDS.1529, Pseudomonas_E_iridis_S35_bc30__testmultiplegenomes.RAST.CDS.3974, Pseudomonas_E_iridis_S35_bc30__testmultiplegenomes.RAST.CDS.5609, Pseudomonas_E_iridis_S35_bc30__testmultiplegenomes.RAST.CDS.5108, Pseudomonas_E_iridis_S35_bc30__testmultiplegenomes.RAST.CDS.3838, Pseudomonas_E_iridis_S35_bc30__testmultiplegenomes.RAST.CDS.5109, Pseudomonas_E_iridis_S35_bc30__testmultiplegenomes.RAST.CDS.4216, Pseudomonas_E_iridis_S35_bc30__testmultiplegenomes.RAST.CDS.5107, Pseudomonas_E_iridis_S35_bc30__testmultiplegenomes.RAST.CDS.608, Pseudomonas_E_iridis_S35_bc30__testmultiplegenomes.RAST.CDS.2100, Pseudomonas_E_iridis_S35_bc30__testmultiplegenomes.RAST.CDS.4737, Pseudomonas_E_iridis_S35_bc30__testmultiplegenomes.RAST.CDS.4738, Pseudomonas_E_iridis_S35_bc30__testmultiplegenomes.RAST.CDS.739, Pseudomonas_E_iridis_S35_bc30__testmultiplegenomes.RAST.CDS.5063

Subsystem: Glutamate metabolism